AGORA 1.03 Arcobacter butzleri RM4018: Vitamin B2 metabolism
Organism: Arcobacter butzleri RM4018
14 reactions and 15 genes.

reaction | equation | compartment | EC | gene rule | PMID
DB4PS: 3,4-Dihydroxy-2-butanone-4-phosphate synthase | D-ribulose 5-phosphate(2-) → 3,4-dihydroxy-2-butanone 4-phosphate + Formate + proton | cytosol | 4.1.99.12 | 367737.4.peg.1119 or 367737.4.peg.1213 | -
RBFSa: riboflavin synthase | 4-(1-D-Ribitylamino)-5-aminouracil + 3,4-dihydroxy-2-butanone 4-phosphate → 6,7-Dimethyl-8-(1-D-ribityl)lumazine + 2 Water + hydrogenphosphate | cytosol | 2.5.1.78, 2.5.1.9 | 367737.4.peg.1814 | -
RBFSb: riboflavin synthase | 2 6,7-Dimethyl-8-(1-D-ribityl)lumazine → 4-(1-D-Ribitylamino)-5-aminouracil + Riboflavin | cytosol | 2.5.1.9 | 367737.4.peg.2152 | -
FLVRx: flavin reductase (NAD) | proton + Nicotinamide adenine dinucleotide - reduced + Riboflavin → Nicotinamide adenine dinucleotide + Reduced riboflavin | cytosol | 1.5.1.36, 1.5.1.41 | g.1095.peg.1419 | -
RBFK: Riboflavin Kinase | ATP + Riboflavin → ADP + FMN + proton | cytosol | 2.7.1.26 | 367737.4.peg.1804 | -
FMNAT: FMN Adenylyltransferase | ATP + FMN + proton → Flavin adenine dinucleotide oxidized + Diphosphate | cytosol | 2.7.7.2 | 367737.4.peg.1804 | -
FADRx: FAD reductase | Flavin adenine dinucleotide oxidized + proton + Nicotinamide adenine dinucleotide - reduced → Flavin adenine dinucleotide reduced + Nicotinamide adenine dinucleotide | cytosol | 1.5.1.36, 1.5.1.37, 1.5.1.45 | g.1095.peg.82 | -
FERO: Ferroxidase | 4 Fe2+ + 4 proton + O2 → 4 Fe3+ + 2 Water | cytosol | 1.16.3.1 | g.1095.peg.1330 | -
GTPCII: GTP cyclohydrolase II | GTP + 3 Water → 2,5-Diamino-6-hydroxy-4-(5-phosphoribosylamino)-pyrimidine + Formate + 2 proton + Diphosphate | cytosol | - | g.1095.peg.257 or g.1095.peg.305 | -
DHPPDA: diaminohydroxyphosphoribosylaminopyrimidine deaminase | 2,5-Diamino-6-hydroxy-4-(5-phosphoribosylamino)-pyrimidine + Water + proton → 5-Amino-6-(5-phosphoribosylamino)uracil + Ammonium | cytosol | - | g.1095.peg.1218 and g.1095.peg.1218 | -
APRAUR: 5-amino-6-(5-phosphoribosylamino)uracil reductase | 5-Amino-6-(5-phosphoribosylamino)uracil + proton + Nicotinamide adenine dinucleotide phosphate - reduced → 5-Amino-6-(5-phosphoribitylamino)uracil + Nicotinamide adenine dinucleotide phosphate | cytosol | 1.1.1.193 | 367737.4.peg.1991 | -
GTPCII2: GTP cyclohydrolase II (25drapp) | GTP + 3 Water → 2,5-Diamino-6-(ribosylamino)-4-(3H)-pyrimidinone 5-phosphate + Formate + 2 proton + Diphosphate | cytosol | 3.5.4.25 | 367737.4.peg.1213 or 367737.4.peg.1219 | -
DHPPDA2: diaminohydroxyphosphoribosylaminopryrimidine deaminase (25drapp) | 2,5-Diamino-6-(ribosylamino)-4-(3H)-pyrimidinone 5-phosphate + Water + proton → 5-Amino-6-(5-phosphoribosylamino)uracil + Ammonium | cytosol | 3.5.4.26 | 367737.4.peg.1991 or 367737.4.peg.482 | -
GTPDPK: GTP diphosphokinase | ATP + GTP → AMP + Guanosine 3-diphosphate 5-triphosphate + proton | cytosol | 2.7.6.5 | g.1095.peg.1580 | -